One subsystem of GCA_042849935.1 (dienerlab/2026_strain_course), a genome-scale metabolic model of an organism or community that the file does not name: 47 reactions and 13 genes.

1. sucrose glucohydrolase, EC 3.2.1.26, 3.2.1.48
   H2O + Sucrose -> D-Glucose + D-Fructose  (cytosol)
   Genes: BAABZL010000001_1_1314 or BAABZL010000001_1_1694 or BAABZL010000001_1_1695 or BAABZL010000001_1_2353 or BAABZL010000001_1_2497 or BAABZL010000001_1_2525 or BAABZL010000001_1_271 or BAABZL010000001_1_331 or BAABZL010000001_1_4409 or BAABZL010000001_1_5034

2. ATP:D-glucose 6-phosphotransferase, EC 2.7.1.1, 2.7.1.2
   D-Glucose + ATP -> H+ + ADP + D-glucose-6-phosphate  (cytosol)
   Genes: BAABZL010000001_1_518

3. D-glucose-6-phosphate aldose-ketose-isomerase, EC 5.3.1.9
   D-glucose-6-phosphate <-> D-fructose-6-phosphate  (cytosol)
   Genes: BAABZL010000001_1_1672 or BAABZL010000001_1_328

4. beta-D-Glucose 6-phosphate ketol-isomerase, EC 5.3.1.9
   beta-D-Glucose 6-phosphate <-> D-fructose-6-phosphate  (cytosol)
   Genes: BAABZL010000001_1_1672 or BAABZL010000001_1_328

5. alpha-D-Glucose 6-phosphate ketol-isomerase, EC 5.3.1.9
   D-glucose-6-phosphate <-> beta-D-Glucose 6-phosphate  (cytosol)
   Genes: BAABZL010000001_1_1672 or BAABZL010000001_1_328

6. ITP:D-glucose 6-phosphotransferase, EC 2.7.1.1, 2.7.1.2
   D-Glucose + ITP -> H+ + D-glucose-6-phosphate + IDP  (cytosol)
   Genes: BAABZL010000001_1_518

7. dATP:D-glucose 6-phosphotransferase, EC 2.7.1.1, 2.7.1.2
   D-Glucose + dATP -> H+ + D-glucose-6-phosphate + dADP  (cytosol)
   Genes: BAABZL010000001_1_518

8. ATP:D-fructose 6-phosphotransferase, EC 2.7.1.4
   ATP + D-Fructose -> H+ + ADP + D-fructose-6-phosphate  (cytosol)
   Genes: BAABZL010000001_1_518

9. ITP:D-fructose 6-phosphotransferase, EC 2.7.1.1, 2.7.1.2
   ITP + D-Fructose -> H+ + IDP + D-fructose-6-phosphate  (cytosol)
   Genes: BAABZL010000001_1_518

10. dATP:D-fructose 6-phosphotransferase, EC 2.7.1.1, 2.7.1.2
   D-Fructose + dATP -> H+ + D-fructose-6-phosphate + dADP  (cytosol)
   Genes: BAABZL010000001_1_518

11. ATP:D-fructose 6-phosphotransferase, EC 2.7.1.4
   ATP + D-Fructose -> H+ + ADP + 6-O-phosphonato-beta-D-fructofuranose  (cytosol)
   Genes: BAABZL010000001_1_518

12. alpha-D-Glucose 6-phosphate ketol-isomerase, EC 5.3.1.9
   6-O-phosphonato-alpha-D-glucopyranose <-> 6-O-phosphonato-beta-D-fructofuranose  (cytosol)
   Genes: BAABZL010000001_1_1672 or BAABZL010000001_1_328

13. ITP:D-fructose 6-phosphotransferase, EC 2.7.1.1, 2.7.1.2
   ITP + D-Fructose -> H+ + IDP + 6-O-phosphonato-beta-D-fructofuranose  (cytosol)
   Genes: BAABZL010000001_1_518

14. dATP:D-fructose 6-phosphotransferase, EC 2.7.1.1, 2.7.1.2
   D-Fructose + dATP -> H+ + dADP + 6-O-phosphonato-beta-D-fructofuranose  (cytosol)
   Genes: BAABZL010000001_1_518

15. ATP:D-mannose 6-phosphotransferase, EC 2.7.1.1, 2.7.1.2
   ATP + D-Mannose -> H+ + ADP + D-mannose-6-phosphate  (cytosol)
   Genes: BAABZL010000001_1_518

16. ITP:D-mannose 6-phosphotransferase, EC 2.7.1.1, 2.7.1.2
   ITP + D-Mannose -> H+ + IDP + D-mannose-6-phosphate  (cytosol)
   Genes: BAABZL010000001_1_518

17. dATP:D-mannose 6-phosphotransferase, EC 2.7.1.1, 2.7.1.2
   dATP + D-Mannose -> H+ + D-mannose-6-phosphate + dADP  (cytosol)
   Genes: BAABZL010000001_1_518

18. ATP:beta-D-glucose 6-phosphotransferase, EC 2.7.1.1, 2.7.1.2
   beta-D-Glucose + ATP -> H+ + ADP + beta-D-Glucose 6-phosphate  (cytosol)
   Genes: BAABZL010000001_1_518

19. ATP:D-glucosamine 6-phosphotransferase, EC 2.7.1.1, 2.7.1.2
   ATP + GLUM -> H+ + ADP + D-Glucosamine phosphate  (cytosol)
   Genes: BAABZL010000001_1_518

20. ITP:D-glucosamine 6-phosphotransferase, EC 2.7.1.1, 2.7.1.2
   ITP + GLUM -> H+ + IDP + D-Glucosamine phosphate  (cytosol)
   Genes: BAABZL010000001_1_518

21. dATP:D-glucosamine 6-phosphotransferase, EC 2.7.1.1, 2.7.1.2
   dATP + GLUM -> H+ + D-Glucosamine phosphate + dADP  (cytosol)
   Genes: BAABZL010000001_1_518

22. Raffinose fructohydrolase, EC 3.2.1.26, 3.2.1.48
   H2O + Melitose -> D-Fructose + Melibiose  (cytosol)
   Genes: BAABZL010000001_1_1314 or BAABZL010000001_1_2353 or BAABZL010000001_1_2497 or BAABZL010000001_1_2525 or BAABZL010000001_1_331

23. ATP:D-hexose 6-phosphotransferase, EC 2.7.1.1, 2.7.1.2
   ATP + D-Hexose -> ADP + D-Hexose 6-phosphate  (cytosol)
   Genes: BAABZL010000001_1_518

24. ITP:D-hexose 6-phosphotransferase, EC 2.7.1.1, 2.7.1.2
   ITP + D-Hexose -> IDP + D-Hexose 6-phosphate  (cytosol)
   Genes: BAABZL010000001_1_518

25. dATP:D-hexose 6-phosphotransferase, EC 2.7.1.1, 2.7.1.2
   dATP + D-Hexose -> dADP + D-Hexose 6-phosphate  (cytosol)
   Genes: BAABZL010000001_1_518

26. ATP:D-hexose 6-phosphotransferase, EC 2.7.1.1, 2.7.1.2
   ATP + Sorbitol -> H+ + ADP + Sorbitol 6-phosphate  (cytosol)
   Genes: BAABZL010000001_1_518

27. ITP:D-hexose 6-phosphotransferase, EC 2.7.1.1, 2.7.1.2
   ITP + Sorbitol -> H+ + IDP + Sorbitol 6-phosphate  (cytosol)
   Genes: BAABZL010000001_1_518

28. dATP:D-hexose 6-phosphotransferase, EC 2.7.1.1, 2.7.1.2
   dATP + Sorbitol -> H+ + dADP + Sorbitol 6-phosphate  (cytosol)
   Genes: BAABZL010000001_1_518

29. Stachyose fructohydrolase, EC 3.2.1.26, 3.2.1.48
   H2O + Stachyose -> D-Fructose + Manninotriose  (cytosol)
   Genes: BAABZL010000001_1_1314 or BAABZL010000001_1_2353 or BAABZL010000001_1_2497 or BAABZL010000001_1_2525 or BAABZL010000001_1_331

30. Sucrose 6-phosphate fructohydrolase, EC 3.2.1.26, 3.2.1.48
   H2O + 6-Phosphosucrose -> D-glucose-6-phosphate + D-Fructose  (cytosol)
   Genes: BAABZL010000001_1_1314 or BAABZL010000001_1_2353 or BAABZL010000001_1_2497 or BAABZL010000001_1_2525 or BAABZL010000001_1_331

31. ITP:D-glucose 6-phosphotransferase, EC 2.7.1.1, 2.7.1.2
   beta-D-Glucose + ITP -> H+ + IDP + beta-D-Glucose 6-phosphate  (cytosol)
   Genes: BAABZL010000001_1_518

32. sucrose alpha-glucohydrolase, EC 3.2.1.26, 3.2.1.48
   H2O + Sucrose -> ALPHA-D-GLUCOSE + FRUCTOSE  (cytosol)
   Genes: BAABZL010000001_1_1314 or BAABZL010000001_1_2353 or BAABZL010000001_1_2497 or BAABZL010000001_1_2525 or BAABZL010000001_1_331

33. ITP:D-glucose 6-phosphotransferase, EC 2.7.1.1, 2.7.1.2
   ITP + ALPHA-D-GLUCOSE -> H+ + IDP + 6-O-phosphonato-alpha-D-glucopyranose  (cytosol)
   Genes: BAABZL010000001_1_518

34. dATP:D-glucose 6-phosphotransferase, EC 2.7.1.1, 2.7.1.2
   dATP + ALPHA-D-GLUCOSE -> H+ + dADP + 6-O-phosphonato-alpha-D-glucopyranose  (cytosol)
   Genes: BAABZL010000001_1_518

35. ATP:alpha-D-glucose 6-phosphotransferase, EC 2.7.1.1, 2.7.1.2
   ATP + ALPHA-D-GLUCOSE -> H+ + ADP + 6-O-phosphonato-alpha-D-glucopyranose  (cytosol)
   Genes: BAABZL010000001_1_518

36. ATP:D-fructose 6-phosphotransferase, EC 2.7.1.4
   ATP + FRUCTOSE -> H+ + ADP + 6-O-phosphonato-beta-D-fructofuranose  (cytosol)
   Genes: BAABZL010000001_1_518

37. dATP:D-glucose 6-phosphotransferase, EC 2.7.1.1, 2.7.1.2
   beta-D-Glucose + dATP -> H+ + dADP + beta-D-Glucose 6-phosphate  (cytosol)
   Genes: BAABZL010000001_1_518

38. ATP:D-mannose 6-phosphotransferase, EC 2.7.1.1, 2.7.1.2
   ATP + ALPHA-D-MANNOSE -> H+ + ADP + D-mannose-6-phosphate  (cytosol)
   Genes: BAABZL010000001_1_518

39. ATP:D-mannose 6-phosphotransferase, EC 2.7.1.1, 2.7.1.2
   ATP + beta-D-Mannose -> H+ + ADP + D-mannose-6-phosphate  (cytosol)
   Genes: BAABZL010000001_1_518

40. ITP:D-mannose 6-phosphotransferase, EC 2.7.1.1, 2.7.1.2
   ITP + ALPHA-D-MANNOSE -> H+ + IDP + D-mannose-6-phosphate  (cytosol)
   Genes: BAABZL010000001_1_518

41. ITP:D-mannose 6-phosphotransferase, EC 2.7.1.1, 2.7.1.2
   ITP + beta-D-Mannose -> H+ + IDP + D-mannose-6-phosphate  (cytosol)
   Genes: BAABZL010000001_1_518

42. dATP:D-mannose 6-phosphotransferase, EC 2.7.1.1, 2.7.1.2
   dATP + ALPHA-D-MANNOSE -> H+ + D-mannose-6-phosphate + dADP  (cytosol)
   Genes: BAABZL010000001_1_518

43. dATP:D-mannose 6-phosphotransferase, EC 2.7.1.1, 2.7.1.2
   dATP + beta-D-Mannose -> H+ + D-mannose-6-phosphate + dADP  (cytosol)
   Genes: BAABZL010000001_1_518

44. ATP:D-glucosamine 6-phosphotransferase, EC 2.7.1.1, 2.7.1.2
   ATP + beta-D-Glucosamine -> H+ + ADP + D-Glucosamine phosphate  (cytosol)
   Genes: BAABZL010000001_1_518

45. ITP:D-glucosamine 6-phosphotransferase, EC 2.7.1.1, 2.7.1.2
   ITP + beta-D-Glucosamine -> H+ + IDP + D-Glucosamine phosphate  (cytosol)
   Genes: BAABZL010000001_1_518

46. dATP:D-glucosamine 6-phosphotransferase, EC 2.7.1.1, 2.7.1.2
   dATP + beta-D-Glucosamine -> H+ + D-Glucosamine phosphate + dADP  (cytosol)
   Genes: BAABZL010000001_1_518

47. R06102, EC 3.2.1.26, 3.2.1.48
   H2O + 6-Phosphosucrose -> 6-O-phosphonato-alpha-D-glucopyranose + FRUCTOSE  (cytosol)
   Genes: BAABZL010000001_1_1314 or BAABZL010000001_1_2353 or BAABZL010000001_1_2497 or BAABZL010000001_1_2525 or BAABZL010000001_1_331

Subsystem: sucrose degradation III (sucrose invertase)